Metabolic pathways - Methylocapsa sp. D3K7 (part 7 of 7)
KEGG pathway medk01100
Organism: Methylocapsa sp. D3K7 (Prokaryotes > Bacteria > Alphaproteobacteria > Methylocapsa)
Projected from a reference pathway through KEGG orthologs, so not all of it need apply to this organism.

Further reactions:
- Spermidine <=> 1,3-Diaminopropane + 4-Aminobutyraldehyde. Spermidine + Oxygen + H2O <=> 1,3-Diaminopropane + 4-Aminobutyraldehyde + Hydrogen peroxide (R01914, EC 1.5.99.6). Catalysed by spermidine dehydrogenase: QEV83_14935.
- Spermidine <=> 1,3-Diaminopropane + 4-Aminobutyraldehyde. Spermidine + Acceptor + H2O <=> 1,3-Diaminopropane + 4-Aminobutyraldehyde + Reduced acceptor (R01915, EC 1.5.99.6). Catalysed by spermidine dehydrogenase: QEV83_14935.
- 3,4-Dihydroxymandelaldehyde <=> 3,4-Dihydroxyphenylethyleneglycol. 3,4-Dihydroxyphenylethyleneglycol + NAD+ <=> 3,4-Dihydroxymandelaldehyde + NADH + H+ (R04880, EC 1.1.1.1). Catalysed by alcohol dehydrogenase, propanol-preferring: QEV83_16565.
- Creatinine <=> Creatine. Creatinine + H2O <=> Creatine (R01884, EC 3.5.2.10). Catalysed by creatinine amidohydrolase: QEV83_08455.
- L-Glutamate 5-semialdehyde <=> L-Glutamate. L-Glutamate 5-semialdehyde + NAD+ + H2O <=> L-Glutamate + NADH + H+ (R00245, EC 1.2.1.88). Catalysed by RHH-type transcriptional regulator, proline utilization regulon repressor / proline dehydrogenase / delta 1-pyrroline-5-carboxylate dehydrogenase: putA.
- 3'-Phosphoadenylyl sulfate <=> Adenylyl sulfate. 3'-Phosphoadenylyl sulfate + H2O <=> Adenylyl sulfate + Orthophosphate (R00508, EC 3.1.3.7). Catalysed by 3'(2'), 5'-bisphosphate nucleotidase: cysQ (QEV83_01935).
- UDP-L-arabinose <=> UDP-L-arabinofuranose (R09009, EC 5.4.99.9). Catalysed by UDP-galactopyranose mutase: glf.
- sn-Glycerol 3-phosphate <=> Glycerone phosphate. sn-Glycerol 3-phosphate + NAD+ <=> Glycerone phosphate + NADH + H+ (R00842, EC 1.1.1.94). Catalysed by glycerol-3-phosphate dehydrogenase (NAD(P)+): QEV83_05390.
- sn-Glycerol 3-phosphate <=> Glycerone phosphate. sn-Glycerol 3-phosphate + NADP+ <=> Glycerone phosphate + NADPH + H+ (R00844, EC 1.1.1.94). Catalysed by glycerol-3-phosphate dehydrogenase (NAD(P)+): QEV83_05390.
- sn-Glycerol 3-phosphate <=> Glycerol. ATP + Glycerol <=> ADP + sn-Glycerol 3-phosphate (R00847, EC 2.7.1.30). Catalysed by glycerol kinase: glpK (QEV83_14150).
- sn-Glycerol 3-phosphate <=> Glycerone phosphate. sn-Glycerol 3-phosphate + FAD <=> Glycerone phosphate + FADH2 (R00848, EC 1.1.5.3). Catalysed by glycerol-3-phosphate dehydrogenase: glpD (QEV83_14145).
- sn-Glycerol 3-phosphate <=> 1-Acyl-sn-glycerol 3-phosphate. Acyl phosphate + sn-Glycerol 3-phosphate <=> 1-Acyl-sn-glycerol 3-phosphate + Orthophosphate (R12241, EC 2.3.1.275). Catalysed by acyl phosphate:glycerol-3-phosphate acyltransferase: plsY (QEV83_06055).
- Taurocholate <=> Cholic acid. Taurocholate + H2O <=> Cholic acid + Taurine (R02797, EC 3.5.1.24). Catalysed by choloylglycine hydrolase: QEV83_09915.
- Glycocholate <=> Cholic acid. Glycocholate + H2O <=> Cholic acid + Glycine (R05835, EC 3.5.1.24). Catalysed by choloylglycine hydrolase: QEV83_09915.
- Ethanolamine <=> Acetaldehyde. Ethanolamine <=> Acetaldehyde + Ammonia (R00749, EC 4.3.1.7). Catalysed by ethanolamine ammonia-lyase large subunit: QEV83_18630; ethanolamine ammonia-lyase small subunit: eutC (QEV83_18635).
- CDP-diacylglycerol <=> Phosphatidylglycerophosphate. CDP-diacylglycerol + sn-Glycerol 3-phosphate <=> CMP + Phosphatidylglycerophosphate (R01801, EC 2.7.8.5). Catalysed by CDP-diacylglycerol---glycerol-3-phosphate 3-phosphatidyltransferase: pgsA (QEV83_19150).
- CDP-diacylglycerol + Phosphatidylglycerol <=> Cardiolipin. Phosphatidylglycerol + CDP-diacylglycerol <=> Cardiolipin + CMP (R02030, EC 2.7.8.41). Catalysed by cardiolipin synthase (CMP-forming): QEV83_17505.
- Cardiolipin <=> Phosphatidylglycerol. 2 Phosphatidylglycerol <=> Cardiolipin + Glycerol (R07390, EC 2.7.8.-). Catalysed by cardiolipin synthase A/B: QEV83_00935.
- D-Glucose 6-phosphate <=> D-Glucose. ATP + D-Glucose <=> ADP + D-Glucose 6-phosphate (R00299, EC 2.7.1.2). Catalysed by glucokinase: QEV83_11615.
- D-Glucose 6-phosphate <=> D-Fructose 6-phosphate (R00771, EC 5.3.1.9). Catalysed by glucose-6-phosphate isomerase: pgi.
- D-Ornithine <=> 5-Amino-2-oxopentanoic acid. D-Ornithine + 2-Oxo acid <=> 5-Amino-2-oxopentanoic acid + D-Amino acid (R02459, EC 2.6.1.21). Catalysed by D-alanine transaminase: QEV83_00850.
- Glutathione <=> Cys-Gly. Glutathione + H2O <=> Cys-Gly + L-Glutamate (R00494, EC 3.4.19.13). Catalysed by gamma-glutamyltranspeptidase / glutathione hydrolase: ggt (QEV83_08255), ggt (QEV83_09645).
- Cys-Gly <=> Glycine + L-Cysteine. Cys-Gly + H2O <=> L-Cysteine + Glycine (R00899, EC 3.4.11.1, 3.4.11.2). Catalysed by leucyl aminopeptidase: QEV83_12795, QEV83_15500; aminopeptidase N: pepN (QEV83_13255).
- Glutathione <=> (5-L-Glutamyl)-L-amino acid. Glutathione + L-Amino acid <=> Cys-Gly + (5-L-Glutamyl)-L-amino acid (R01262, EC 2.3.2.2). Catalysed by gamma-glutamyltranspeptidase / glutathione hydrolase: ggt.
- Glutathione <=> R-S-Glutathione. RX + Glutathione <=> Halide + R-S-Glutathione (R03522, EC 2.5.1.18). Catalysed by glutathione S-transferase: QEV83_00390, QEV83_02740, QEV83_03575, QEV83_04005, QEV83_07145, QEV83_09520, QEV83_10835.
- R-S-Glutathione <=> R-S-Cysteinylglycine. R-S-Glutathione + H2O <=> R-S-Cysteinylglycine + L-Glutamate (R03916, EC 2.3.2.2). Catalysed by gamma-glutamyltranspeptidase / glutathione hydrolase: ggt.
- R-S-Cysteinylglycine <=> S-Substituted L-cysteine. R-S-Cysteinylglycine + H2O <=> S-Substituted L-cysteine + Glycine (R04951, EC 3.4.11.1, 3.4.11.2). Catalysed by leucyl aminopeptidase: QEV83_12795, QEV83_15500; aminopeptidase N: pepN.
- Glutathione disulfide <=> Glutathione. 2 Glutathione + NADP+ <=> Glutathione disulfide + NADPH + H+ (R00115, EC 1.8.1.7). Catalysed by glutathione reductase (NADPH): gor (QEV83_18560).
- Glutathione disulfide <=> Glutathione. Hydrogen peroxide + 2 Glutathione <=> Glutathione disulfide + 2 H2O (R00274, EC 1.11.1.9). Catalysed by glutathione peroxidase: QEV83_04220.
- Glutathione disulfide <=> Glutathione. 2 Glutathione + ROOH <=> Glutathione disulfide + H2O + ROH (R12578, EC 1.11.1.27). Catalysed by glutaredoxin/glutathione-dependent peroxiredoxin: QEV83_15540.
- L-Fuculose 1-phosphate <=> Glycerone phosphate. L-Fuculose 1-phosphate <=> Glycerone phosphate + (S)-Lactaldehyde (R02262, EC 4.1.2.17). Catalysed by L-fuculose-phosphate aldolase: QEV83_00415.
- Nitroalkane <=> Nitrite. Ethylnitronate + Oxygen + Reduced FMN <=> Acetaldehyde + Nitrite + FMN + H2O (R00025, EC 1.13.12.16). Catalysed by nitronate monooxygenase: QEV83_02005, QEV83_14655.
- 4-Hydroxy-2-oxoglutarate <=> Glyoxylate. 4-Hydroxy-2-oxoglutarate <=> Pyruvate + Glyoxylate (R00470, EC 4.1.3.42). Catalysed by 2-dehydro-3-deoxyphosphogluconate aldolase / (4S)-4-hydroxy-2-oxoglutarate aldolase: eda.
- L-Asparagine <=> L-Aspartate. ATP + L-Aspartate + L-Glutamine + H2O <=> AMP + Diphosphate + L-Asparagine + L-Glutamate (R00578, EC 6.3.5.4). Catalysed by asparagine synthase (glutamine-hydrolysing): asnB (QEV83_08095).
- ITP <=> IMP. ITP + H2O <=> IMP + Diphosphate (R00720, EC 3.6.1.66). Catalysed by XTP/dITP diphosphohydrolase: rdgB; nucleoside triphosphate diphosphatase: mazG.
- ITP <=> IDP. ATP + IDP <=> ADP + ITP (R00722, EC 2.7.4.6). Catalysed by nucleoside-diphosphate kinase: ndk.
- Ethanol <=> Acetaldehyde. Ethanol + NADP+ <=> Acetaldehyde + NADPH + H+ (R00746, EC 1.1.1.2). Catalysed by alcohol dehydrogenase (NADP+): QEV83_14625.
- Ethanol <=> Acetaldehyde. Ethanol + NAD+ <=> Acetaldehyde + NADH + H+ (R00754, EC 1.1.1.1). Catalysed by alcohol dehydrogenase, propanol-preferring: QEV83_16565.
- O-Acetyl-L-homoserine <=> L-Homocysteine. O-Acetyl-L-homoserine + Hydrogen sulfide <=> L-Homocysteine + Acetate (R01287, EC 2.5.1.49). Catalysed by O-acetylhomoserine (thiol)-lyase: QEV83_12020.
- Acyl-[acyl-carrier protein] <=> trans-2,3-Dehydroacyl-[acyl-carrier protein]. Acyl-[acyl-carrier protein] + NADP+ <=> trans-2,3-Dehydroacyl-[acyl-carrier protein] + NADPH + H+ (R01404, EC 1.3.1.10). Catalysed by enoyl-[acyl-carrier protein] reductase I: fabI.
- Cob(I)alamin <=> Cobamide coenzyme. ATP + Cob(I)alamin <=> Triphosphate + Cobamide coenzyme (R01492, EC 2.5.1.17). Catalysed by cob(I)alamin adenosyltransferase: QEV83_13640; cob(I)alamin adenosyltransferase: cobO.
- Deoxycytidine <=> dCMP. dCMP + H2O <=> Deoxycytidine + Orthophosphate (R01664, EC 3.1.3.5, 3.1.3.89). Catalysed by 5'-nucleotidase: QEV83_06225; 5'/3'-nucleotidase: surE; 5'-nucleotidase: QEV83_12820.
- Pyridoxal <=> Pyridoxamine. Pyridoxamine + H2O + Oxygen <=> Pyridoxal + Ammonia + Hydrogen peroxide (R01710, EC 1.4.3.5). Catalysed by pyridoxamine 5'-phosphate oxidase: pdxH.
- Pyridoxal <=> Pyridoxine. Pyridoxine + Oxygen <=> Pyridoxal + Hydrogen peroxide (R01711, EC 1.4.3.5). Catalysed by pyridoxamine 5'-phosphate oxidase: pdxH.
- (R)-S-Lactoylglutathione <=> (R)-Lactate. (R)-S-Lactoylglutathione + H2O <=> Glutathione + (R)-Lactate (R01736, EC 3.1.2.6). Catalysed by hydroxyacylglutathione hydrolase: gloB (QEV83_14765).
- O-Acetyl-L-homoserine <=> L-Homoserine. Acetyl-CoA + L-Homoserine <=> CoA + O-Acetyl-L-homoserine (R01776, EC 2.3.1.31). Catalysed by homoserine O-acetyltransferase/O-succinyltransferase: QEV83_17405.
- O-Acetyl-L-homoserine <=> L-Homocysteine. O-Acetyl-L-homoserine + Thiosulfate + Thioredoxin + H+ <=> L-Homocysteine + Sulfite + Thioredoxin disulfide + Acetate (R02026). Catalysed by O-acetylhomoserine (thiol)-lyase: QEV83_12020.
- Imidazole-4-acetaldehyde <=> Imidazole-4-acetate. Imidazole-4-acetaldehyde + NAD+ + H2O <=> Imidazole-4-acetate + NADH + H+ (R04065, EC 1.2.1.3). Catalysed by aldehyde dehydrogenase (NAD+): QEV83_12355.
- Nicotinamide-beta-riboside <=> Nicotinamide D-ribonucleotide. Nicotinamide D-ribonucleotide + H2O <=> Nicotinamide-beta-riboside + Orthophosphate (R02323, EC 3.1.3.5). Catalysed by 5'-nucleotidase: QEV83_06225; 5'/3'-nucleotidase: surE.
- Nicotinamide D-ribonucleotide <=> NAD+. NAD+ + H2O <=> AMP + Nicotinamide D-ribonucleotide (R00103, EC 3.6.1.9). Catalysed by nucleoside triphosphate diphosphatase: mazG.
- Nicotinamide D-ribonucleotide <=> NAD+. ATP + Nicotinamide D-ribonucleotide <=> Diphosphate + NAD+ (R00137, EC 2.7.7.18). Catalysed by nicotinate-nucleotide adenylyltransferase: QEV83_14725.
- Nicotinamide D-ribonucleotide <=> Nicotinate D-ribonucleotide. Nicotinamide D-ribonucleotide + H2O <=> Nicotinate D-ribonucleotide + Ammonia (R02322, EC 3.5.1.42). Catalysed by nicotinamide-nucleotide amidase: QEV83_02305.
- Deoxycytidine <=> Deoxyuridine. Deoxycytidine + H2O <=> Deoxyuridine + Ammonia (R02485, EC 3.5.4.5). Catalysed by cytidine deaminase: cdd.
- Deoxyuridine <=> dUMP. dUMP + H2O <=> Deoxyuridine + Orthophosphate (R02102, EC 3.1.3.5, 3.1.3.89). Catalysed by 5'-nucleotidase: QEV83_06225; 5'/3'-nucleotidase: surE; 5'-nucleotidase: QEV83_12820.
- (R)-S-Lactoylglutathione <=> Methylglyoxal. (R)-S-Lactoylglutathione <=> Glutathione + Methylglyoxal (R02530, EC 4.4.1.5). Catalysed by lactoylglutathione lyase: gloA (QEV83_13280).
- beta-D-Fructose 6-phosphate <=> alpha-D-Glucose 6-phosphate. alpha-D-Glucose 6-phosphate <=> beta-D-Fructose 6-phosphate (R02740, EC 5.3.1.9). Catalysed by glucose-6-phosphate isomerase: pgi.
- 3-Oxoacyl-[acyl-carrier protein] <=> (3R)-3-Hydroxyacyl-[acyl-carrier protein]. (3R)-3-Hydroxyacyl-[acyl-carrier protein] + NADP+ <=> 3-Oxoacyl-[acyl-carrier protein] + NADPH + H+ (R02767, EC 1.1.1.100). Catalysed by 3-oxoacyl-[acyl-carrier protein] reductase: fabG, QEV83_15865.
- (3R)-3-Hydroxyacyl-[acyl-carrier protein] <=> trans-2,3-Dehydroacyl-[acyl-carrier protein]. (3R)-3-Hydroxyacyl-[acyl-carrier protein] <=> trans-2,3-Dehydroacyl-[acyl-carrier protein] + H2O (R10208, EC 4.2.1.59). Catalysed by 3-hydroxyacyl-[acyl-carrier protein] dehydratase / trans-2-decenoyl-[acyl-carrier protein] isomerase: fabA; 3-hydroxyacyl-[acyl-carrier-protein] dehydratase: fabZ.
- UDP-N-acetylmuramoyl-L-alanine <=> UDP-N-acetylmuramoyl-L-alanyl-D-glutamate. ATP + UDP-N-acetylmuramoyl-L-alanine + D-Glutamate <=> ADP + Orthophosphate + UDP-N-acetylmuramoyl-L-alanyl-D-glutamate (R02783, EC 6.3.2.9). Catalysed by UDP-N-acetylmuramoylalanine--D-glutamate ligase: murD (QEV83_04895).
- UDP-N-acetylmuramoyl-L-alanyl-gamma-D-glutamyl-L-lysine <=> UDPMurNAc(oyl-L-Ala-D-gamma-Glu-L-Lys-D-Ala-D-Ala). ATP + UDP-N-acetylmuramoyl-L-alanyl-gamma-D-glutamyl-L-lysine + D-Alanyl-D-alanine <=> ADP + Orthophosphate + UDPMurNAc(oyl-L-Ala-D-gamma-Glu-L-Lys-D-Ala-D-Ala) (R04573, EC 6.3.2.10). Catalysed by UDP-N-acetylmuramoyl-tripeptide--D-alanyl-D-alanine ligase: QEV83_04905.
- UDPMurNAc(oyl-L-Ala-D-gamma-Glu-L-Lys-D-Ala-D-Ala) <=> MurAc(oyl-L-Ala-D-gamma-Glu-L-Lys-D-Ala-D-Ala)-diphospho-undecaprenol. UDPMurNAc(oyl-L-Ala-D-gamma-Glu-L-Lys-D-Ala-D-Ala) + di-trans,poly-cis-Undecaprenyl phosphate <=> UMP + MurAc(oyl-L-Ala-D-gamma-Glu-L-Lys-D-Ala-D-Ala)-diphospho-undecaprenol (R05629, EC 2.7.8.13). Catalysed by phospho-N-acetylmuramoyl-pentapeptide-transferase: mraY.
- MurAc(oyl-L-Ala-D-gamma-Glu-L-Lys-D-Ala-D-Ala)-diphospho-undecaprenol <=> Undecaprenyl-diphospho-N-acetylmuramoyl-(N-acetylglucosamine)-L-alanyl-gamma-D-glutamyl-L-lysyl-D-alanyl-D-alanine. MurAc(oyl-L-Ala-D-gamma-Glu-L-Lys-D-Ala-D-Ala)-diphospho-undecaprenol + UDP-N-acetyl-alpha-D-glucosamine <=> Undecaprenyl-diphospho-N-acetylmuramoyl-(N-acetylglucosamine)-L-alanyl-gamma-D-glutamyl-L-lysyl-D-alanyl-D-alanine + UDP (R05662, EC 2.4.1.227). Catalysed by UDP-N-acetylglucosamine--N-acetylmuramyl-(pentapeptide) pyrophosphoryl-undecaprenol N-acetylglucosamine transferase: murG.
- XTP <=> Xanthosine 5'-phosphate. XTP + H2O <=> Xanthosine 5'-phosphate + Diphosphate (R02720, EC 3.6.1.66). Catalysed by XTP/dITP diphosphohydrolase: rdgB.
- Pantetheine <=> Pantetheine 4'-phosphate. ATP + Pantetheine <=> ADP + Pantetheine 4'-phosphate (R02971, EC 2.7.1.33). Catalysed by type I pantothenate kinase: coaA.
- UDP-N-acetylmuramoyl-L-alanine <=> UDP-N-acetylmuramate. ATP + UDP-N-acetylmuramate + L-Alanine <=> ADP + Orthophosphate + UDP-N-acetylmuramoyl-L-alanine (R03193, EC 6.3.2.8). Catalysed by UDP-N-acetylmuramate--alanine ligase: murC (QEV83_04880).
- 4-Trimethylammoniobutanal <=> 4-Trimethylammoniobutanoate. 4-Trimethylammoniobutanal + NAD+ + H2O <=> 4-Trimethylammoniobutanoate + NADH + H+ (R03283, EC 1.2.1.3). Catalysed by aldehyde dehydrogenase (NAD+): QEV83_12355.
- 2-Carboxy-2,5-dihydro-5-oxofuran-2-acetate <=> 2-Oxo-2,3-dihydrofuran-5-acetate. 2-Carboxy-2,5-dihydro-5-oxofuran-2-acetate <=> 2-Oxo-2,3-dihydrofuran-5-acetate + CO2 (R03470, EC 4.1.1.44). Catalysed by 4-carboxymuconolactone decarboxylase: QEV83_02750.
- 2',3'-Cyclic AMP <=> 3'-AMP. 2',3'-Cyclic AMP + H2O <=> 3'-AMP (R03537, EC 3.1.4.16). Catalysed by 2',3'-cyclic-nucleotide 2'-phosphodiesterase: QEV83_13395.
- 3'-AMP <=> Adenosine. 3'-AMP + H2O <=> Adenosine + Orthophosphate (R01562, EC 3.1.3.6). Catalysed by 5'/3'-nucleotidase: surE.
- 2',3'-Cyclic UMP <=> 3'-UMP. 2',3'-Cyclic UMP + H2O <=> 3'-UMP (R03538, EC 3.1.4.16). Catalysed by 2',3'-cyclic-nucleotide 2'-phosphodiesterase: QEV83_13395.
- 3'-UMP <=> Uridine. 3'-UMP + H2O <=> Uridine + Orthophosphate (R01877, EC 3.1.3.6). Catalysed by 5'/3'-nucleotidase: surE.
- Cyanate <=> Carbamate. Cyanate + H+ + HCO3- <=> CO2 + Carbamate (R03546, EC 4.2.1.104). Catalysed by cyanate lyase: cynS (QEV83_08375).
- Carbamate <=> Carbamoyl phosphate. ATP + Carbamate <=> ADP + Carbamoyl phosphate (R01395, EC 6.3.5.5). Catalysed by carbamoyl-phosphate synthase large subunit: carB; carbamoyl-phosphate synthase small subunit: carA.
- L-Selenocysteine <=> L-Alanine + Hydrogen selenide. L-Selenocysteine + Reduced acceptor <=> Hydrogen selenide + L-Alanine + Acceptor (R03599, EC 4.4.1.16). Catalysed by cysteine desulfurase / selenocysteine lyase: QEV83_02020, QEV83_04250, QEV83_10520.
- Phylloquinone <=> Phylloquinol. Phylloquinone + NADH + H+ <=> Phylloquinol + NAD+ (R03816, EC 1.6.5.2). Catalysed by NAD(P)H dehydrogenase (quinone): wrbA.
- Glutaminyl-tRNA <=> L-Glutamyl-tRNA(Gln). Glutaminyl-tRNA + L-Glutamate + Orthophosphate + ADP <=> L-Glutamyl-tRNA(Gln) + L-Glutamine + ATP + H2O (R03905, EC 6.3.5.7). Catalysed by aspartyl-tRNA(Asn)/glutamyl-tRNA(Gln) amidotransferase subunit A: gatA (QEV83_12745); aspartyl-tRNA(Asn)/glutamyl-tRNA(Gln) amidotransferase subunit B: gatB (QEV83_14215); aspartyl-tRNA(Asn)/glutamyl-tRNA(Gln) amidotransferase subunit C: gatC (QEV83_12740).
- 2',3'-Cyclic CMP <=> 3'-CMP. 2',3'-Cyclic CMP + H2O <=> 3'-CMP (R03929, EC 3.1.4.16). Catalysed by 2',3'-cyclic-nucleotide 2'-phosphodiesterase: QEV83_13395.
- 3'-CMP <=> Cytidine. 3'-CMP + H2O <=> Cytidine + Orthophosphate (R02370, EC 3.1.3.6). Catalysed by 5'/3'-nucleotidase: surE.
- 2-Hydroxyglutarate <=> 2-Hydroxyglutaryl-CoA. Acetyl-CoA + 2-Hydroxyglutarate <=> Acetate + 2-Hydroxyglutaryl-CoA (R04000, EC 2.8.3.12). Catalysed by glutaconate CoA-transferase, subunit A: QEV83_11395; glutaconate CoA-transferase, subunit B: QEV83_11390.
- 3-Hydroxyisovaleryl-CoA <=> 3-Methylcrotonyl-CoA. 3-Hydroxyisovaleryl-CoA <=> 3-Methylcrotonyl-CoA + H2O (R04137, EC 4.2.1.17). Catalysed by 3-hydroxyacyl-CoA dehydrogenase / enoyl-CoA hydratase / 3-hydroxybutyryl-CoA epimerase: QEV83_17260; 3-hydroxyacyl-CoA dehydrogenase / enoyl-CoA hydratase / 3-hydroxybutyryl-CoA epimerase / enoyl-CoA isomerase: fadB.
- (2S,3S)-3-Hydroxy-2-methylbutanoyl-CoA <=> 2-Methylacetoacetyl-CoA. (2S,3S)-3-Hydroxy-2-methylbutanoyl-CoA + NAD+ <=> 2-Methylacetoacetyl-CoA + NADH + H+ (R04203, EC 1.1.1.35). Catalysed by 3-hydroxyacyl-CoA dehydrogenase / enoyl-CoA hydratase / 3-hydroxybutyryl-CoA epimerase: QEV83_17260; 3-hydroxyacyl-CoA dehydrogenase / enoyl-CoA hydratase / 3-hydroxybutyryl-CoA epimerase / enoyl-CoA isomerase: fadB.
- (2S,3S)-3-Hydroxy-2-methylbutanoyl-CoA <=> 2-Methylbut-2-enoyl-CoA. (2S,3S)-3-Hydroxy-2-methylbutanoyl-CoA <=> 2-Methylbut-2-enoyl-CoA + H2O (R04204, EC 4.2.1.17). Catalysed by 3-hydroxyacyl-CoA dehydrogenase / enoyl-CoA hydratase / 3-hydroxybutyryl-CoA epimerase: QEV83_17260; 3-hydroxyacyl-CoA dehydrogenase / enoyl-CoA hydratase / 3-hydroxybutyryl-CoA epimerase / enoyl-CoA isomerase: fadB.
- O-1-Alk-1-enyl-2-acyl-sn-glycero-3-phosphoethanolamine <=> 1-Alkenyl-2-acylglycerol. O-1-Alk-1-enyl-2-acyl-sn-glycero-3-phosphoethanolamine + H2O <=> 1-Alkenyl-2-acylglycerol + Ethanolamine phosphate (R07381, EC 3.1.4.3). Catalysed by phospholipase C: QEV83_16470.
- 5-Hydroxyindoleacetaldehyde <=> 5-Hydroxyindoleacetate. 5-Hydroxyindoleacetaldehyde + NAD+ + H2O <=> 5-Hydroxyindoleacetate + H+ + NADH (R04903, EC 1.2.1.3). Catalysed by aldehyde dehydrogenase (NAD+): QEV83_12355.
- L-Selenocystathionine <=> Selenohomocysteine. L-Selenocystathionine + H2O <=> Selenohomocysteine + Ammonia + Pyruvate (R04941, EC 4.4.1.13). Catalysed by cysteine-S-conjugate beta-lyase: metC.
- Selenohomocysteine <=> L-Selenomethionine. Selenohomocysteine + 5-Methyltetrahydropteroyltri-L-glutamate <=> L-Selenomethionine + Tetrahydropteroyltri-L-glutamate (R09365, EC 2.1.1.13). Catalysed by 5-methyltetrahydrofolate--homocysteine methyltransferase: metH.
- L-Selenomethionine <=> Methaneselenol. L-Selenomethionine + H2O <=> Methaneselenol + Ammonia + 2-Oxobutanoate (R04770, EC 4.4.1.11). Catalysed by methionine-gamma-lyase: QEV83_11350.
- L-Selenomethionine <=> Selenomethionyl-tRNA(Met). ATP + L-Selenomethionine + tRNA(Met) <=> AMP + Diphosphate + Selenomethionyl-tRNA(Met) (R04773, EC 6.1.1.10). Catalysed by methionyl-tRNA synthetase: metG (QEV83_00885).
- 2',3'-Cyclic GMP <=> Guanosine 3'-phosphate. 2',3'-Cyclic GMP + H2O <=> Guanosine 3'-phosphate (R05135, EC 3.1.4.16). Catalysed by 2',3'-cyclic-nucleotide 2'-phosphodiesterase: QEV83_13395.
- Guanosine 3'-phosphate <=> Guanosine. Guanosine 3'-phosphate + H2O <=> Guanosine + Orthophosphate (R02148, EC 3.1.3.6). Catalysed by 5'/3'-nucleotidase: surE.
- trans-3-Chloroacrylic acid <=> trans-3-Chloroallyl aldehyde. trans-3-Chloroallyl aldehyde + H2O <=> trans-3-Chloroacrylic acid + 2 H+ (R05237, EC 1.2.1.3). Catalysed by aldehyde dehydrogenase (NAD+): QEV83_12355.
- trans-3-Chloroallyl aldehyde <=> trans-3-Chloro-2-propene-1-ol. trans-3-Chloro-2-propene-1-ol + NAD+ <=> trans-3-Chloroallyl aldehyde + NADH + H+ (R05233, EC 1.1.1.1). Catalysed by alcohol dehydrogenase, propanol-preferring: QEV83_16565.
- cis-3-Chloroacrylic acid <=> cis-3-Chloroallyl aldehyde. cis-3-Chloroallyl aldehyde + H2O <=> cis-3-Chloroacrylic acid + 2 H+ (R05238, EC 1.2.1.3). Catalysed by aldehyde dehydrogenase (NAD+): QEV83_12355.
- cis-3-Chloroallyl aldehyde <=> cis-3-Chloro-2-propene-1-ol. cis-3-Chloro-2-propene-1-ol + NAD+ <=> cis-3-Chloroallyl aldehyde + NADH + H+ (R05234, EC 1.1.1.1). Catalysed by alcohol dehydrogenase, propanol-preferring: QEV83_16565.
- Chloroacetic acid <=> Chloroacetaldehyde. Chloroacetaldehyde + NAD+ + H2O <=> Chloroacetic acid + NADH + H+ (R05286, EC 1.2.1.3). Catalysed by aldehyde dehydrogenase (NAD+): QEV83_12355.
- Chloroacetaldehyde <=> 2-Chloroethanol. 2-Chloroethanol + 2 Ferricytochrome cL <=> Chloroacetaldehyde + 2 Ferrocytochrome cL + 2 H+ (R09128, EC 1.1.2.7). Catalysed by methanol dehydrogenase (cytochrome c) subunit 1: QEV83_08155; methanol dehydrogenase (cytochrome c) subunit 2: QEV83_08170.
- cis-2-Chloro-4-carboxymethylenebut-2-en-1,4-olide <=> 2-Chloromaleylacetate. cis-2-Chloro-4-carboxymethylenebut-2-en-1,4-olide + H2O <=> 2-Chloromaleylacetate (R05511, EC 3.1.1.45). Catalysed by carboxymethylenebutenolidase: QEV83_14155.
- Cobalt-precorrin 3 <=> Cobalt-precorrin 4. Cobalt-precorrin 3 + S-Adenosyl-L-methionine <=> Cobalt-precorrin 4 + S-Adenosyl-L-homocysteine (R05809, EC 2.1.1.131). Catalysed by precorrin-3B C17-methyltransferase / cobalt-factor III methyltransferase: cobJ.
- L-Allothreonine <=> Glycine. L-Allothreonine <=> Glycine + Acetaldehyde (R06171, EC 4.1.2.48). Catalysed by threonine aldolase: QEV83_15780.
- 4-Fluoromuconolactone <=> 2-Maleylacetate. 4-Fluoromuconolactone + H2O <=> 2-Maleylacetate + Hydrofluoric acid (R08121, EC 3.1.1.45). Catalysed by carboxymethylenebutenolidase: QEV83_14155.
- Ethanol <=> Acetaldehyde. Ethanol + 2 Ferricytochrome cL <=> Acetaldehyde + 2 Ferrocytochrome cL + 2 H+ (R09127, EC 1.1.2.7). Catalysed by methanol dehydrogenase (cytochrome c) subunit 1: QEV83_08155; methanol dehydrogenase (cytochrome c) subunit 2: QEV83_08170.
- Linamarin <=> Acetone cyanohydrin. Linamarin + H2O <=> Acetone cyanohydrin + beta-D-Glucose (R10040, EC 3.2.1.21). Catalysed by beta-glucosidase: QEV83_05670.
- L-Allothreonine <=> L-2-Amino-3-oxobutanoic acid. L-Allothreonine + NADP+ <=> L-2-Amino-3-oxobutanoic acid + NADPH + H+ (R10851, EC 1.1.1.381). Catalysed by 3-hydroxy acid dehydrogenase / malonic semialdehyde reductase: QEV83_09770.
- (S)-2-Aminobutanoate <=> 2-Oxobutanoate. (S)-2-Aminobutanoate + 2-Oxoglutarate <=> 2-Oxobutanoate + L-Glutamate (R10991, EC 2.6.1.42). Catalysed by branched-chain amino acid aminotransferase: QEV83_10225, QEV83_11715.
- (S)-2-Aminobutanoate <=> gamma-L-Glutamyl-L-2-aminobutyrate. ATP + L-Glutamate + (S)-2-Aminobutanoate <=> ADP + Orthophosphate + gamma-L-Glutamyl-L-2-aminobutyrate (R10993, EC 6.3.2.2). Catalysed by glutamate---cysteine ligase: QEV83_19295.
- gamma-L-Glutamyl-L-2-aminobutyrate <=> Ophthalmate. ATP + gamma-L-Glutamyl-L-2-aminobutyrate + Glycine <=> ADP + Orthophosphate + Ophthalmate (R10994, EC 6.3.2.3). Catalysed by glutathione synthase: gshB.
- Acyl-[acyl-carrier protein] <=> Acyl phosphate. Acyl-[acyl-carrier protein] + Orthophosphate <=> Acyl phosphate + Acyl-carrier protein (R12240, EC 2.3.1.274). Catalysed by phosphate acyltransferase: plsX (QEV83_07030).
- Daidzin <=> Daidzein. Daidzin + H2O <=> Daidzein + beta-D-Glucose (R13051, EC 3.2.1.21). Catalysed by beta-glucosidase: QEV83_05670.
- Acyl-[acyl-carrier protein] + Malonyl-[acyl-carrier protein] <=> 3-Oxoacyl-[acyl-carrier protein] + CO2 + Acyl-carrier protein (R02768, EC 2.3.1.179, 2.3.1.41). Catalysed by 3-oxoacyl-[acyl-carrier-protein] synthase I: fabB; 3-oxoacyl-[acyl-carrier-protein] synthase II: fabF.

Other genes on the map:
- ccoN (QEV83_06135): cytochrome-c oxidase, cbb3-type subunit I [K00404; EC 7.1.1.9]
- ccoO (QEV83_06130): cytochrome-c oxidase, cbb3-type subunit II [K00405]
- ccoP (QEV83_06120): cytochrome-c oxidase, cbb3-type subunit III [K00406]
- QEV83_06125: cbb3-type cytochrome c oxidase subunit 3 [K00407]
- petA (QEV83_07595): ubiquinol-cytochrome c reductase iron-sulfur subunit [K00411; EC 7.1.1.8]
- QEV83_07600: cytochrome b N-terminal domain-containing protein [K00412]
- QEV83_07605: cytochrome c1 [K00413]
- cydX (QEV83_17645): cytochrome bd-I oxidase subunit CydX [K00424; EC 7.1.1.7]
- QEV83_11005: plasma-membrane proton-efflux P-type ATPase [K01535; EC 7.1.2.1]
- QEV83_04675: F0F1 ATP synthase subunit A [K02108]
- QEV83_04690: ATP F0F1 synthase subunit B [K02109]
- QEV83_04680: F0F1 ATP synthase subunit C [K02110]
- atpA (QEV83_12425): F0F1 ATP synthase subunit alpha [K02111; EC 7.1.2.2, 7.2.2.1]
- atpD (QEV83_12435): F0F1 ATP synthase subunit beta [K02112; EC 7.1.2.2, 7.2.2.1]
- QEV83_12420: F0F1 ATP synthase subunit delta [K02113]
- QEV83_12440: F0F1 ATP synthase subunit epsilon [K02114]
- QEV83_12430: F0F1 ATP synthase subunit gamma [K02115]
- QEV83_01670: cytochrome c oxidase assembly protein [K02258]
- ctaD (QEV83_01655): cytochrome c oxidase subunit I [K02274; EC 7.1.1.9]
- QEV83_03220: cbb3-type cytochrome c oxidase subunit I [K02274; EC 7.1.1.9]
- coxB (QEV83_01650): cytochrome c oxidase subunit II [K02275; EC 7.1.1.9]
- QEV83_03215: cytochrome c oxidase subunit II [K02275; EC 7.1.1.9]
- QEV83_01675: cytochrome c oxidase subunit 3 [K02276; EC 7.1.1.9]
- QEV83_03225: cytochrome c oxidase subunit 3 [K02276; EC 7.1.1.9]
- QEV83_03230: heme-copper oxidase subunit III family protein [K02276; EC 7.1.1.9]
- cyoC (QEV83_01035): cytochrome o ubiquinol oxidase subunit III [K02299]
- cyoC (QEV83_14370): cytochrome o ubiquinol oxidase subunit III [K02299]
- QEV83_04915: penicillin-binding protein 2 [K03587; EC 3.4.16.4]
- mtgA (QEV83_14045): monofunctional biosynthetic peptidoglycan transglycosylase [K03814; EC 2.4.99.28]
- QEV83_12265: PDR/VanB family oxidoreductase [K03863]
- QEV83_01115: NAD(P)/FAD-dependent oxidoreductase [K03885; EC 1.6.5.9]
- QEV83_13905: NAD(P)/FAD-dependent oxidoreductase [K03885; EC 1.6.5.9]
- QEV83_01755: PBP1A family penicillin-binding protein [K05366; EC 2.4.99.28, 3.4.16.4]
- QEV83_04800: penicillin-binding protein 1A [K05366; EC 2.4.99.28, 3.4.16.4]
- QEV83_19105: penicillin-binding protein 1A [K05366; EC 2.4.99.28, 3.4.16.4]
- pbpC (QEV83_11850): penicillin-binding protein 1C [K05367; EC 2.4.99.28]
- QEV83_00900: D-alanyl-D-alanine carboxypeptidase [K07258; EC 3.4.16.4]
- QEV83_03990: D-alanyl-D-alanine carboxypeptidase [K07258; EC 3.4.16.4]
- QEV83_09675: cytochrome c family protein [K08738]
- QEV83_15115: cytochrome c family protein [K08738]
- moxJ (QEV83_08160): methanol oxidation system protein MoxJ [K16254]
- moxG (QEV83_08165): cytochrome c(L), periplasmic [K16255]
- QEV83_08185: nonribosomal peptide synthetase MxaA [K16256]
- QEV83_08190: VWA domain-containing protein [K16257]
- QEV83_08195: MxaK protein [K16258]
- QEV83_08200: VWA domain-containing protein [K16259]
- QEV83_08205: SRPBCC family protein [K16260]
- QEV83_12670: glycosyltransferase [K29114; EC 2.4.1.-]
- QEV83_18590: ceramide glucosyltransferase [K29114; EC 2.4.1.-]

Modules complete in this genome:
- Valine/isoleucine biosynthesis, pyruvate => valine / 2-oxobutanoate => isoleucine (M00019)
- Serine biosynthesis, glycerate-3P => serine (M00020)
- Cysteine biosynthesis, serine => cysteine (M00021)
- Shikimate pathway, phosphoenolpyruvate + erythrose-4P => chorismate (M00022)
- Tryptophan biosynthesis, chorismate => tryptophan (M00023)
- Histidine biosynthesis, PRPP => histidine (M00026)
- Ornithine biosynthesis, glutamate => ornithine (M00028)
- Formaldehyde assimilation, serine pathway (M00346)
- De novo purine biosynthesis, PRPP + glutamine => IMP (M00048)
- Adenine ribonucleotide biosynthesis, IMP => ADP,ATP (M00049)
- Guanine ribonucleotide biosynthesis, IMP => GDP,GTP (M00050)
- Pyrimidine ribonucleotide biosynthesis, UMP => UDP/UTP,CDP/CTP (M00052)
- Cytochrome c oxidase, cbb3-type (M00156)
- Polyamine biosynthesis, arginine => ornithine => putrescine (M00134)
- beta-Oxidation, acyl-CoA synthesis (M00086)
- C1-unit interconversion, prokaryotes (M00140)
- Cytochrome bd ubiquinol oxidase (M00153)
- NADH:quinone oxidoreductase, prokaryotes (M00144)
- Succinate dehydrogenase, prokaryotes (M00149)
- Citrate cycle, first carbon oxidation, oxaloacetate => 2-oxoglutarate (M00010)
- Citrate cycle, second carbon oxidation, 2-oxoglutarate => oxaloacetate (M00011)
- Glyoxylate cycle (M00012)
- Glycolysis, core module involving three-carbon compounds (M00002)
- Gluconeogenesis, oxaloacetate => fructose-6P (M00003)
- Pentose phosphate pathway (Pentose phosphate cycle) (M00004)
- PRPP biosynthesis, ribose-5P => PRPP (M00005)
- Pentose phosphate pathway, oxidative phase, glucose-6P => ribulose-5P (M00006)
- NAD biosynthesis, aspartate => quinolinate => NAD (M00115)
- Glutathione biosynthesis, glutamate => glutathione (M00118)
- Pentose phosphate pathway, non-oxidative phase, fructose-6P => ribose-5P (M00007)
- Entner-Doudoroff pathway, glucose-6P => glyceraldehyde-3P + pyruvate (M00008)
- Citrate cycle (TCA cycle, Krebs cycle) (M00009)
- Proline biosynthesis, glutamate => proline (M00015)
- Lysine biosynthesis, succinyl-DAP pathway, aspartate => lysine (M00016)
- Threonine biosynthesis, aspartate => homoserine => threonine (M00018)
- Coenzyme A biosynthesis, pantothenate => CoA (M00120)
- Biotin biosynthesis, pimeloyl-ACP/CoA => biotin (M00123)
- Propanoyl-CoA metabolism, propanoyl-CoA => succinyl-CoA (M00741)
- Assimilatory sulfate reduction, sulfate => H2S (M00176)
- Cytochrome bc1 complex respiratory unit (M00151)
- Cytochrome c oxidase, prokaryotes (M00155)
- UDP-Glc biosynthesis, Glc => UDP-Glc (M00549)
- Glycine cleavage system (M00621)
- Assimilatory nitrate reduction, nitrate => ammonia (M00531)
- F-type ATPase, prokaryotes and chloroplasts (M00157)
- Phosphate acetyltransferase-acetate kinase pathway, acetyl-CoA => acetate (M00579)
- Leucine biosynthesis, 2-oxoisovalerate => 2-oxoisocaproate (M00432)
- Methane oxidation, methanotroph, methane => formaldehyde (M00174)
- Fatty acid biosynthesis, initiation (M00082)
- Fatty acid biosynthesis, elongation (M00083)
- CAM (Crassulacean acid metabolism), dark (M00168)
- Pyruvate oxidation, pyruvate => acetyl-CoA (M00307)
- Phosphatidylcholine (PC) biosynthesis, PE => PC (M00091)
- Phosphatidylethanolamine (PE) biosynthesis, PA => PS => PE (M00093)
- CAM (Crassulacean acid metabolism), light (M00169)
- Nitrogen fixation, nitrogen => ammonia (M00175)
- Arginine biosynthesis, ornithine => arginine (M00844)
- dTDP-L-Rha biosynthesis, Glc-1P => dTDP-L-Rha (M00793)
- Glycogen biosynthesis, glucose-1P => glycogen/starch (M00854)
- Lipoic acid biosynthesis, plants and bacteria, octanoyl-ACP => dihydrolipoyl-E2/H (M00881)
- Molybdenum cofactor biosynthesis, GTP => molybdenum cofactor (M00880)
- Proline degradation, proline => glutamate (M00970)
- UDP-GlcNAc biosynthesis, prokaryotes, Fru-6P => UDP-GlcNAc (M00909)
- UDP-MurNAc biosynthesis, Fru-6P => UDP-MurNAc (M00995)
- PreQ1 biosynthesis, GTP => 7-Aminomethyl-7-deazaguanine (M00988)
- UDP-GlcA/GalA biosynthesis, UDP-Glc => UDP-GlcA => UDP-GalA (M00999)
- Ornithine-ammonia cycle (M00978)
- UDP-Galf biosynthesis, UDP-Glc => UDP-Galf (M01004)
- GDP-Man biosynthesis, Fru-6P => GDP-Man (M01000)
